Arginine and proline metabolism in an organism or community that the file does not name
Subsystem of Model Exported from COBRA Toolbox (emilpaulitz/PCM), a genome-scale metabolic model of an organism or community that the file does not name. It holds 20 reactions and 22 genes.

1. L-proline:NAD+ 5-oxidoreductase (R01248), EC 1.5.1.2
   NAD+ + L-Proline ⇌ NADH + 2 H+, proton + (S)-1-pyrroline-5-carboxylate  (chloroplast)

2. 2-(Nomega-L-arginino)succinate arginine-lyase (fumarate-forming) (R01086), EC 4.3.2.1
   N-(L-Arginino)succinate ⇌ L-Arginine + 2 H+, proton + Fumarate  (chloroplast)
   Genes: ATBur_0_5G19250

3. L-arginine amidinohydrolase (R00551), EC 3.5.3.1
   H2O, water + L-Arginine ⇌ L-Ornithine + Urea  (chloroplast)
   Genes: At4g08870
   Note: Imported from aragem model, gpr from Uniprot

4. Carbamoyl-phosphate:L-ornithine carbamoyltransferase (R01398), EC 2.1.3.3
   L-Ornithine + Carbamoyl phosphate ⇌ Orthophosphate + L-Citrulline  (chloroplast)
   Genes: ATBur_0_1G67400

5. L-Citrulline:L-aspartate ligase (AMP-forming) (R01954), EC 6.3.4.5
   Adenosine 5-triphosphate + Aspartate + L-Citrulline → Diphosphate, Pyrophosphate + Adenosine 5-monophosphate + N-(L-Arginino)succinate  (chloroplast)
   Genes: ATBur_0_4G31930

6. L-ornithine:2-oxo-acid aminotransferase (R00667), EC 2.6.1.13
   alpha-Ketoglutarate, 2-Oxoglutarate + L-Ornithine + H+, proton ⇌ Glutamate + L-glutamic  (chloroplast)
   Note: Evidence and GPR from Uniprot or BRENDA

7. L-Aspartate:2-oxoglutarate aminotransferase (R00355), EC 2.6.1.1
   alpha-Ketoglutarate, 2-Oxoglutarate + Aspartate ⇌ Glutamate + Oxaloacetate  (chloroplast)
   Genes: ATBur_0_2G21850 or ATBur_0_4G39080

8. N2-Acetyl-L-ornithine:2-oxoglutarate aminotransferase (R02283), EC 2.6.1.11
   alpha-Ketoglutarate, 2-Oxoglutarate + H+, proton + N-Acetylornithine ⇌ Glutamate + N-Acetyl-L-glutamate 5-semialdehyde  (chloroplast)
   Genes: ATBur_0_1G72450

9. L-glutamate:NADP+ oxidoreductase (deaminating) (R00248), EC 1.4.1.13, 1.4.1.3, 1.4.1.4
   H2O, water + NADP+ + Glutamate ⇌ NADPH + Ammonia + alpha-Ketoglutarate, 2-Oxoglutarate + H+, proton  (chloroplast)
   Note: Imported from aragem model, gpr from Uniprot

10. L-glutamate:NAD+ oxidoreductase (deaminating) (R00243), EC 1.4.1.14, 1.4.1.2, 1.4.1.3
   H2O, water + NAD+ + Glutamate ⇌ NADH + Ammonia + alpha-Ketoglutarate, 2-Oxoglutarate + H+, proton  (chloroplast)
   Genes: At5g53460
   Note: Imported from aragem model, gpr from Uniprot

11. ATP:N-acetyl-L-glutamate 5-phosphotransferase (R02649), EC 2.7.2.8
   Adenosine 5-triphosphate + H+, proton + N-Acetyl-L-glutamate ⇌ Adenosine 5-diphosphate + N-Acetyl-L-glutamate 5-phosphate  (chloroplast)
   Genes: ATBur_0_3G52600

12. N-acetyl-L-glutamate-5-semialdehyde:NADP+ 5-oxidoreductase (phosphrylating) (R03443), EC 1.2.1.38
   NADP+ + Orthophosphate + H+, proton + N-Acetyl-L-glutamate 5-semialdehyde ⇌ NADPH + N-Acetyl-L-glutamate 5-phosphate  (chloroplast)
   Genes: ATBur_0_2G19660

13. (spontaneous) (R03314)
   L-glutamic ⇌ H2O, water + H+, proton + (S)-1-pyrroline-5-carboxylate  (chloroplast)

14. L-glutamine amidohydrolase (R00256), EC 1.4.7.1, 2.6.1.85, 6.3.4.2, 6.3.5.5
   H2O, water + Glutamine → Ammonia + Glutamate  (chloroplast)
   Genes: ATBur_0_2G27980 or ATBur_0_2G39900 or ATBur_0_5G13080 or ATBur_0_5G52300

15. acetyl-CoA:L-glutamate N-acetyltransferase (R00259), EC 2.3.1.1
   [FA0705] CoA 2:0 [Acetyl coenzyme A] + Glutamate + H+, proton ⇌ CoA + N-Acetyl-L-glutamate  (chloroplast)
   Genes: At2g22910 or At2g37500 or At4g37670

16. CBP synthase (CBPS_h), EC 6.3.5.5
   H2O, water + 2 Adenosine 5-triphosphate + Glutamine + Bicarbonate → 2 Adenosine 5-diphosphate + Orthophosphate + Glutamate + 2 H+, proton + Carbamoyl phosphate  (chloroplast)
   Genes: ATBur_0_1G36520 and ATBur_0_3G36790

17. carbon-dioxide:ammonia ligase (ADP-forming,carbamate-phosphorylating) (R00149), EC 6.3.4.16
   H2O, water + 2 Adenosine 5-triphosphate + CO2, carbon dioxide + Ammonia → 2 Adenosine 5-diphosphate + Orthophosphate + 3 H+, proton + Carbamoyl phosphate  (chloroplast)
   Genes: At1g29900
   Note: Imported from aragem model, gpr from Uniprot

18. agmatine amidinohydrolase (R01157), EC 3.5.3.11
   H2O, water + Agmatine → Urea + Putrescine  (chloroplast)
   Genes: At4g08870
   Note: Imported from aragem model, gpr from Uniprot

19. N2-acetyl-L-ornithine amidohydrolase (R00669), EC 3.5.1.14, 3.5.1.16
   H2O, water + N-Acetylornithine → Acetate + L-Ornithine + H+, proton  (chloroplast)
   Note: Evidence and GPR from Uniprot or BRENDA

20. L-arginine carboxy-lyase (agmatine-forming) (R00566), EC 4.1.1.19
   L-Arginine → CO2, carbon dioxide + Agmatine  (chloroplast)
   Genes: At2g16500 or At4g34710
   Note: Imported from aragem model, gpr from Uniprot

Genes: ATBur_0_2G27980, ATBur_0_2G39900, ATBur_0_5G13080, ATBur_0_5G52300, ATBur_0_2G21850, ATBur_0_4G39080, ATBur_0_5G19250, ATBur_0_1G67400, ATBur_0_4G31930, ATBur_0_1G72450, ATBur_0_3G52600, ATBur_0_2G19660, ATBur_0_1G36520, ATBur_0_3G36790, At1g29900, At2g22910, At2g37500, At4g37670, At4g08870, At2g16500, At4g34710, At5g53460